# Fatty acid metabolism - Mesorhizobium maamorense
KEGG pathway meor01212
Organism: Mesorhizobium maamorense (Prokaryotes > Bacteria > Alphaproteobacteria > Mesorhizobium)
Derived from the reference map by orthology, which does not show that the pathway is active here.
Only part of this genome's gene assignments is listed here.
Class: Pathway map

Reactions
* Acetyl-[acyl-carrier protein] + Malonyl-[acyl-carrier protein] => Acetoacetyl-[acp]. Acetyl-[acyl-carrier protein] + Malonyl-[acyl-carrier protein] <=> Acetoacetyl-[acp] + CO2 + Acyl-carrier protein (R04355, EC 2.3.1.179, 2.3.1.41). Catalysed by 3-oxoacyl-[acyl-carrier-protein] synthase I: fabB (ACIU1A_31700); 3-oxoacyl-[acyl-carrier-protein] synthase II: ACIU1A_13285, ACIU1A_13290.
* (3R)-3-Hydroxybutanoyl-[acyl-carrier protein] => But-2-enoyl-[acyl-carrier protein]. (3R)-3-Hydroxybutanoyl-[acyl-carrier protein] <=> But-2-enoyl-[acyl-carrier protein] + H2O (R04428, EC 4.2.1.59). Catalysed by 3-hydroxyacyl-[acyl-carrier protein] dehydratase / trans-2-decenoyl-[acyl-carrier protein] isomerase: fabA (ACIU1A_31705).
* But-2-enoyl-[acyl-carrier protein] => Butyryl-[acp]. Butyryl-[acp] + NAD+ <=> But-2-enoyl-[acyl-carrier protein] + NADH + H+ (R04429, EC 1.3.1.9). Catalysed by enoyl-[acyl-carrier protein] reductase I: fabI (ACIU1A_05910), fabI (ACIU1A_31695).
* But-2-enoyl-[acyl-carrier protein] => Butyryl-[acp]. Butyryl-[acp] + NADP+ <=> But-2-enoyl-[acyl-carrier protein] + NADPH + H+ (R04430, EC 1.3.1.10). Catalysed by enoyl-[acyl-carrier protein] reductase I: fabI.
* Butyryl-[acp] + Malonyl-[acyl-carrier protein] => 3-Oxohexanoyl-[acp]. Butyryl-[acp] + Malonyl-[acyl-carrier protein] <=> 3-Oxohexanoyl-[acp] + CO2 + Acyl-carrier protein (R04952, EC 2.3.1.179, 2.3.1.41). Catalysed by 3-oxoacyl-[acyl-carrier-protein] synthase I: fabB; 3-oxoacyl-[acyl-carrier-protein] synthase II: ACIU1A_13285, ACIU1A_13290.
* (3R)-3-Hydroxyhexanoyl-[acyl-carrier protein] => trans-Hex-2-enoyl-[acp]. (3R)-3-Hydroxyhexanoyl-[acyl-carrier protein] <=> trans-Hex-2-enoyl-[acp] + H2O (R04954, EC 4.2.1.59). Catalysed by 3-hydroxyacyl-[acyl-carrier protein] dehydratase / trans-2-decenoyl-[acyl-carrier protein] isomerase: fabA.
* trans-Hex-2-enoyl-[acp] => Hexanoyl-[acp]. Hexanoyl-[acp] + NAD+ <=> trans-Hex-2-enoyl-[acp] + NADH + H+ (R04955, EC 1.3.1.9). Catalysed by enoyl-[acyl-carrier protein] reductase I: fabI.
* trans-Hex-2-enoyl-[acp] => Hexanoyl-[acp]. Hexanoyl-[acp] + NADP+ <=> trans-Hex-2-enoyl-[acp] + NADPH + H+ (R04956, EC 1.3.1.10). Catalysed by enoyl-[acyl-carrier protein] reductase I: fabI.
* Hexanoyl-[acp] + Malonyl-[acyl-carrier protein] => 3-Oxooctanoyl-[acp]. Hexanoyl-[acp] + Malonyl-[acyl-carrier protein] <=> 3-Oxooctanoyl-[acp] + CO2 + Acyl-carrier protein (R04957, EC 2.3.1.179, 2.3.1.41). Catalysed by 3-oxoacyl-[acyl-carrier-protein] synthase I: fabB; 3-oxoacyl-[acyl-carrier-protein] synthase II: ACIU1A_13285, ACIU1A_13290.
* (3R)-3-Hydroxyoctanoyl-[acyl-carrier protein] => trans-Oct-2-enoyl-[acp]. (3R)-3-Hydroxyoctanoyl-[acyl-carrier protein] <=> trans-Oct-2-enoyl-[acp] + H2O (R04537, EC 4.2.1.59). Catalysed by 3-hydroxyacyl-[acyl-carrier protein] dehydratase / trans-2-decenoyl-[acyl-carrier protein] isomerase: fabA.
* trans-Oct-2-enoyl-[acp] => Octanoyl-[acp]. Octanoyl-[acp] + NAD+ <=> trans-Oct-2-enoyl-[acp] + NADH + H+ (R04958, EC 1.3.1.9). Catalysed by enoyl-[acyl-carrier protein] reductase I: fabI.
* trans-Oct-2-enoyl-[acp] => Octanoyl-[acp]. Octanoyl-[acp] + NADP+ <=> trans-Oct-2-enoyl-[acp] + NADPH + H+ (R04959, EC 1.3.1.10). Catalysed by enoyl-[acyl-carrier protein] reductase I: fabI.
* Octanoyl-[acp] + Malonyl-[acyl-carrier protein] => 3-Oxodecanoyl-[acp]. Octanoyl-[acp] + Malonyl-[acyl-carrier protein] <=> 3-Oxodecanoyl-[acp] + CO2 + Acyl-carrier protein (R04960, EC 2.3.1.179, 2.3.1.41). Catalysed by 3-oxoacyl-[acyl-carrier-protein] synthase I: fabB; 3-oxoacyl-[acyl-carrier-protein] synthase II: ACIU1A_13285, ACIU1A_13290.
* (3R)-3-Hydroxydecanoyl-[acyl-carrier protein] => trans-Dec-2-enoyl-[acp]. (3R)-3-Hydroxydecanoyl-[acyl-carrier protein] <=> trans-Dec-2-enoyl-[acp] + H2O (R04535, EC 4.2.1.59). Catalysed by 3-hydroxyacyl-[acyl-carrier protein] dehydratase / trans-2-decenoyl-[acyl-carrier protein] isomerase: fabA.
* trans-Dec-2-enoyl-[acp] => Decanoyl-[acp]. Decanoyl-[acp] + NAD+ <=> trans-Dec-2-enoyl-[acp] + NADH + H+ (R04961, EC 1.3.1.9). Catalysed by enoyl-[acyl-carrier protein] reductase I: fabI.
* trans-Dec-2-enoyl-[acp] => Decanoyl-[acp]. Decanoyl-[acp] + NADP+ <=> trans-Dec-2-enoyl-[acp] + NADPH + H+ (R04962, EC 1.3.1.10). Catalysed by enoyl-[acyl-carrier protein] reductase I: fabI.
* Decanoyl-[acp] + Malonyl-[acyl-carrier protein] => 3-Oxododecanoyl-[acp]. Decanoyl-[acp] + Malonyl-[acyl-carrier protein] <=> 3-Oxododecanoyl-[acp] + CO2 + Acyl-carrier protein (R04963, EC 2.3.1.179, 2.3.1.41). Catalysed by 3-oxoacyl-[acyl-carrier-protein] synthase I: fabB; 3-oxoacyl-[acyl-carrier-protein] synthase II: ACIU1A_13285, ACIU1A_13290.
* (3R)-3-Hydroxydodecanoyl-[acyl-carrier protein] => trans-Dodec-2-enoyl-[acp]. (3R)-3-Hydroxydodecanoyl-[acyl-carrier protein] <=> trans-Dodec-2-enoyl-[acp] + H2O (R04965, EC 4.2.1.59). Catalysed by 3-hydroxyacyl-[acyl-carrier protein] dehydratase / trans-2-decenoyl-[acyl-carrier protein] isomerase: fabA.
* trans-Dodec-2-enoyl-[acp] => Dodecanoyl-[acyl-carrier protein]. Dodecanoyl-[acyl-carrier protein] + NAD+ <=> trans-Dodec-2-enoyl-[acp] + NADH + H+ (R04724, EC 1.3.1.9). Catalysed by enoyl-[acyl-carrier protein] reductase I: fabI.
* trans-Dodec-2-enoyl-[acp] => Dodecanoyl-[acyl-carrier protein]. Dodecanoyl-[acyl-carrier protein] + NADP+ <=> trans-Dodec-2-enoyl-[acp] + NADPH + H+ (R04725, EC 1.3.1.10). Catalysed by enoyl-[acyl-carrier protein] reductase I: fabI.
* Dodecanoyl-[acyl-carrier protein] + Malonyl-[acyl-carrier protein] => 3-Oxotetradecanoyl-[acp]. Dodecanoyl-[acyl-carrier protein] + Malonyl-[acyl-carrier protein] <=> 3-Oxotetradecanoyl-[acp] + CO2 + Acyl-carrier protein (R04726, EC 2.3.1.179, 2.3.1.41). Catalysed by 3-oxoacyl-[acyl-carrier-protein] synthase I: fabB; 3-oxoacyl-[acyl-carrier-protein] synthase II: ACIU1A_13285, ACIU1A_13290.
* (3R)-3-Hydroxytetradecanoyl-[acyl-carrier protein] => trans-Tetradec-2-enoyl-[acp]. (3R)-3-Hydroxytetradecanoyl-[acyl-carrier protein] <=> trans-Tetradec-2-enoyl-[acp] + H2O (R04568, EC 4.2.1.59). Catalysed by 3-hydroxyacyl-[acyl-carrier protein] dehydratase / trans-2-decenoyl-[acyl-carrier protein] isomerase: fabA.
* trans-Tetradec-2-enoyl-[acp] => Tetradecanoyl-[acp]. Tetradecanoyl-[acp] + NAD+ <=> trans-Tetradec-2-enoyl-[acp] + NADH + H+ (R04966, EC 1.3.1.9). Catalysed by enoyl-[acyl-carrier protein] reductase I: fabI.
* trans-Tetradec-2-enoyl-[acp] => Tetradecanoyl-[acp]. Tetradecanoyl-[acp] + NADP+ <=> trans-Tetradec-2-enoyl-[acp] + NADPH + H+ (R04967, EC 1.3.1.10). Catalysed by enoyl-[acyl-carrier protein] reductase I: fabI.
* Tetradecanoyl-[acp] + Malonyl-[acyl-carrier protein] => 3-Oxohexadecanoyl-[acp]. Tetradecanoyl-[acp] + Malonyl-[acyl-carrier protein] <=> 3-Oxohexadecanoyl-[acp] + CO2 + Acyl-carrier protein (R04968, EC 2.3.1.179, 2.3.1.41). Catalysed by 3-oxoacyl-[acyl-carrier-protein] synthase I: fabB; 3-oxoacyl-[acyl-carrier-protein] synthase II: ACIU1A_13285, ACIU1A_13290.
* (3R)-3-Hydroxypalmitoyl-[acyl-carrier protein] => trans-Hexadec-2-enoyl-[acp]. (3R)-3-Hydroxypalmitoyl-[acyl-carrier protein] <=> trans-Hexadec-2-enoyl-[acp] + H2O (R04544, EC 4.2.1.59). Catalysed by 3-hydroxyacyl-[acyl-carrier protein] dehydratase / trans-2-decenoyl-[acyl-carrier protein] isomerase: fabA.
* trans-Hexadec-2-enoyl-[acp] => Hexadecanoyl-[acp]. Hexadecanoyl-[acp] + NAD+ <=> trans-Hexadec-2-enoyl-[acp] + NADH + H+ (R04969, EC 1.3.1.9). Catalysed by enoyl-[acyl-carrier protein] reductase I: fabI.
* trans-Hexadec-2-enoyl-[acp] => Hexadecanoyl-[acp]. Hexadecanoyl-[acp] + NADP+ <=> trans-Hexadec-2-enoyl-[acp] + NADPH + H+ (R04970, EC 1.3.1.10). Catalysed by enoyl-[acyl-carrier protein] reductase I: fabI.
* Acetyl-CoA => Malonyl-CoA. ATP + Acetyl-CoA + HCO3- <=> ADP + Orthophosphate + Malonyl-CoA (R00742, EC 6.4.1.2). Catalysed by acetyl-CoA carboxylase, biotin carboxylase subunit: accC (ACIU1A_10165); acetyl-CoA carboxylase carboxyl transferase subunit beta: accD (ACIU1A_29850); acetyl-CoA carboxylase biotin carboxyl carrier protein: accB (ACIU1A_10170).
* Hexadecanoyl-[acp] => 3-Oxostearoyl-[acp]. Hexadecanoyl-[acp] + Malonyl-[acyl-carrier protein] <=> 3-Oxostearoyl-[acp] + Acyl-carrier protein + CO2 (R07762, EC 2.3.1.179, 2.3.1.41). Catalysed by 3-oxoacyl-[acyl-carrier-protein] synthase I: fabB; 3-oxoacyl-[acyl-carrier-protein] synthase II: ACIU1A_13285, ACIU1A_13290.
* (2E)-Octadecenoyl-[acp] => Octadecanoyl-[acyl-carrier protein]. (2E)-Octadecenoyl-[acp] + NADH + H+ <=> Octadecanoyl-[acyl-carrier protein] + NAD+ (R07765, EC 1.3.1.9). Catalysed by enoyl-[acyl-carrier protein] reductase I: fabI.
